Valine, leucine and isoleucine degradation in an organism or community that the file does not name
Subsystem of iCTH736 (maranasgroup/iCTH669), a genome-scale metabolic model of an organism or community that the file does not name. It holds 4 reactions and 2 genes.
The model file names no subsystems; reactions are grouped by the subsystem or pathway that their identifiers have in BiGG, VMH, KEGG or MetaCyc, so a group may be only a fragment of its pathway.

reaction | equation | compartment | EC | gene rule | PMID
ECH_3hivcoa: Enoyl-coa hydratase, 3-Hydroxyisovaleryl-CoA forming | 3 Hydroxyisovaleryl CoA c ⇌ Dimethylacryloyl CoA c + H2O_c + H plus c | cytosol | 4.2.1.17 | CLO1313_RS11745_CDS_1 [CLO1313_RS11745] | -
ALDH: Aldehyde dehydrogenase (NAD+) | H2O_c + 3 Oxo 2 methylpropanoate c + NAD_c → 2 H plus c + Methylmalonate_c + NADH_c | cytosol | 1.2.1.3 | CLO1313_RS14795_CDS_1 [CLO1313_RS14795] | -
ECOAH9ir: 2 Methylprop 2 enoyl CoA  2 Methylbut 2 enoyl CoA | 2 methyl 3 hydroxy butyryl CoA c ⇌ Tiglyl CoA c + H2O_c | cytosol | 4.2.1.17 | CLO1313_RS11745_CDS_1 [CLO1313_RS11745] | -
MMSDH: Methylmalonate-semialdehyde dehydrogenase (acylating) | CoA_c + 3 Oxo 2 methylpropanoate c + NAD_c → CO2_c + NADH_c + Propionyl CoA c | cytosol | 1.2.1.27 | - | -